One subsystem of SRR9205791.asm1 (Gibbons-Lab/2021_microbiome_course_data), a genome-scale metabolic model of an organism or community that the file does not name: 95 reactions and 3 genes.
The model file names no subsystems; reactions are grouped by the subsystem or pathway that their identifiers have in BiGG, VMH, KEGG or MetaCyc, so a group may be only a fragment of its pathway.

1. 3 Hydroxyacyl ACPCoA Transacylase
   (R)-3-Hydroxyoctanoyl-[acyl-carrier protein] + CoA ⇌ Acyl carrier protein + (R)-Hydroxyoctanoyl-CoA  (cytosol)
   MetaNetX MNXR94875

2. 3 hydroxyacyl Coa dehydratase   3R  3 hydroxyoctanoyl CoA
   (R)-Hydroxyoctanoyl-CoA ⇌ H2O + Trans-Oct-2-enoyl-CoA  (cytosol)
   Genes: k141_40_9

3. R hydroxy acyl CoA thioesterase  C80
   (R)-Hydroxyoctanoyl-CoA + H2O → 3 hydroxyoctanoic acid + CoA + H+  (cytosol)

4. R 3 Hydroxyacid Acyl CoA Synthetase  C80
   3 hydroxyoctanoic acid + ATP + CoA → (R)-Hydroxyoctanoyl-CoA + AMP + Diphosphate  (cytosol)
   Genes: k141_3_23

5. 3R  3 Hydroxyacyl CoANADP oxidoreductase, EC 1.1.1.36
   3-Oxooctanoyl-CoA + H+ + NADPH ⇌ (R)-Hydroxyoctanoyl-CoA + NADP+  (cytosol)
   Genes: k141_63_36
   MetaNetX MNXR104024

6. R 3 Hydroxyacid Acyl CoA Synthetase  C40
   ATP + (R)-3-Hydroxybutanoate + CoA → (R)-3-Hydroxybutyryl-CoA + AMP + Diphosphate  (cytosol)
   Genes: k141_3_23

7. 3R  3 Hydroxyacyl CoANADP oxidoreductase, EC 1.1.1.36
   3-Oxodecanoyl-CoA + H+ + NADPH ⇌ (R)-Hydroxydecanoyl-CoA + NADP+  (cytosol)
   Genes: k141_63_36
   MetaNetX MNXR104020

8. 3 hydroxyacyl Coa dehydratase   3R  3 hydroxydecanoyl CoA
   (R)-Hydroxydecanoyl-CoA ⇌ Trans-Dec-2-enoyl-CoA + H2O  (cytosol)
   Genes: k141_40_9

9. R hydroxy acyl CoA thioesterase  C100
   (R)-Hydroxydecanoyl-CoA + H2O → 3 hydroxydecanoic acid + CoA + H+  (cytosol)

10. R 3 Hydroxyacid Acyl CoA Synthetase  C100
   3 hydroxydecanoic acid + ATP + CoA → (R)-Hydroxydecanoyl-CoA + AMP + Diphosphate  (cytosol)
   Genes: k141_3_23

11. 3R  3 Hydroxyacyl CoANADP oxidoreductase
   3 oxo 4Z decenoyl CoA + H+ + NADPH ⇌ 3 Hydroxy 4Z decenoyl CoA + NADP+  (cytosol)
   Genes: k141_63_36

12. 3 hydroxyacyl Coa dehydratase   R  3 hydroxy  4Z  decenyl CoA
   3 Hydroxy 4Z decenoyl CoA ⇌ 2 trans 4 cis decadienoyl CoA + H2O  (cytosol)
   Genes: k141_40_9

13. R hydroxy phenyl acyl CoA thioesterase  C101
   3 Hydroxy 4Z decenoyl CoA + H2O → 3 Hydroxy 4Z decenic acid + CoA + H+  (cytosol)

14. R 3 Hydroxyacid Acyl CoA Synthetase  C101
   3 Hydroxy 4Z decenic acid + ATP + CoA → 3 Hydroxy 4Z decenoyl CoA + AMP + Diphosphate  (cytosol)
   Genes: k141_3_23

15. R  Hydroxyacyl CoANADP oxidoreductase
   3-Oxododecanoyl-CoA + H+ + NADPH ⇌ (R)-3-Hydroxydodecanoyl-CoA + NADP+  (cytosol)
   Genes: k141_63_36
   Rhea 45848, 45849; MetaNetX MNXR104021

16. 3 hydroxyacyl Coa dehydratase   3R  3 hydroxydodecanoyl CoA
   (R)-3-Hydroxydodecanoyl-CoA ⇌ Trans-Dodec-2-enoyl-CoA + H2O  (cytosol)
   Genes: k141_40_9

17. R hydroxy acyl CoA thioesterase  C120
   (R)-3-Hydroxydodecanoyl-CoA + H2O → 3 Hydroxydodecanoic acid + CoA + H+  (cytosol)

18. R 3 Hydroxyacid Acyl CoA Synthetase  C120
   3 Hydroxydodecanoic acid + ATP + CoA → (R)-3-Hydroxydodecanoyl-CoA + AMP + Diphosphate  (cytosol)
   Genes: k141_3_23

19. R  Hydroxyacyl CoANADP oxidoreductase
   3 oxo 5Z dodedecenyl CoA + H+ + NADPH ⇌ (R)-Hydroxydodecanoyl-5-en-CoA + NADP+  (cytosol)
   Genes: k141_63_36

20. 3 hydroxyacyl Coa dehydratase   3R  3 hydroxy  5Z  dodedecenyl CoA
   (R)-Hydroxydodecanoyl-5-en-CoA ⇌ Trans cis dodedeca 2 5 dienoyl CoA + H2O  (cytosol)
   Genes: k141_40_9

21. R hydroxy acyl CoA thioesterase  C121
   (R)-Hydroxydodecanoyl-5-en-CoA + H2O → 3 Hydroxydodecanoic 5 en acid + CoA + H+  (cytosol)

22. R 3 Hydroxyacid Acyl CoA Synthetase  C121
   3 Hydroxydodecanoic 5 en acid + ATP + CoA → (R)-Hydroxydodecanoyl-5-en-CoA + AMP + Diphosphate  (cytosol)
   Genes: k141_3_23

23. R  Hydroxyacyl CoANADP oxidoreductase
   3 oxo 6Z dodedecenyl CoA + H+ + NADPH ⇌ 3 hydroxy 6Z dodedecenyl CoA + NADP+  (cytosol)
   Genes: k141_63_36

24. 3 hydroxyacyl Coa dehydratase   R  3 hydroxy  6Z  dodedecenyl CoA
   3 hydroxy 6Z dodedecenyl CoA ⇌ Trans cis dodedec 2 6 dienoyl CoA + H2O  (cytosol)
   Genes: k141_40_9

25. R hydroxy acyl CoA thioesterase  C121d6
   3 hydroxy 6Z dodedecenyl CoA + H2O → 3 Hydroxydodecanoic 6 en acid + CoA + H+  (cytosol)

26. R 3 Hydroxyacid Acyl CoA Synthetase  C121d6
   3 Hydroxydodecanoic 6 en acid + ATP + CoA → 3 hydroxy 6Z dodedecenyl CoA + AMP + Diphosphate  (cytosol)
   Genes: k141_3_23

27. 3R  3 Hydroxyacyl CoANADP oxidoreductase, EC 1.1.1.36
   3-Oxotetradecanoyl-CoA + H+ + NADPH ⇌ (R)-3-hydroxytetradecanoyl-coa + NADP+  (cytosol)
   Genes: k141_63_36
   MetaNetX MNXR104022

28. 3 hydroxyacyl Coa dehydratase   3R  3 hydroxytetradecanoyl CoA
   (R)-3-hydroxytetradecanoyl-coa ⇌ H2O + Trans-Tetradec-2-enoyl-CoA  (cytosol)
   Genes: k141_40_9

29. R hydroxy acyl CoA thioesterase  C140
   (R)-3-hydroxytetradecanoyl-coa + H2O → 3 Hydroxytetradecanoic acid + CoA + H+  (cytosol)

30. R 3 Hydroxyacid Acyl CoA Synthetase  C140
   3 Hydroxytetradecanoic acid + ATP + CoA → (R)-3-hydroxytetradecanoyl-coa + AMP + Diphosphate  (cytosol)
   Genes: k141_3_23

31. R  Hydroxyacyl CoANADP oxidoreductase
   3 oxo 5Z tetradecenyl CoA + H+ + NADPH ⇌ 3 hydroxy 5Z tetradecenyl CoA + NADP+  (cytosol)
   Genes: k141_63_36

32. 3 hydroxyacyl Coa dehydratase   3R  3 hydroxy  5Z  tetradecenyl CoA
   3 hydroxy 5Z tetradecenyl CoA ⇌ H2O + Trans cis tetradeca 2 5 dienoyl CoA  (cytosol)
   Genes: k141_40_9

33. R hydroxy acyl CoA thioesterase  C141
   3 hydroxy 5Z tetradecenyl CoA + H2O → 3 hydroxy 5Z tetradecenic acid + CoA + H+  (cytosol)

34. R 3 Hydroxyacid Acyl CoA Synthetase  C141
   3 hydroxy 5Z tetradecenic acid + ATP + CoA → 3 hydroxy 5Z tetradecenyl CoA + AMP + Diphosphate  (cytosol)
   Genes: k141_3_23

35. R  Hydroxyacyl CoANADP oxidoreductase
   3 oxo 7Z tetradecenyl CoA + H+ + NADPH ⇌ (R)-3-hydroxy-cis-myristol-7-eoyl-CoA + NADP+  (cytosol)
   Genes: k141_63_36

36. 3 hydroxyacyl Coa dehydratase   3R  3 hydroxy  7Z  tetradecenyl CoA
   (R)-3-hydroxy-cis-myristol-7-eoyl-CoA ⇌ H2O + Trans cis tetradeca 2 7 dienoyl CoA  (cytosol)
   Genes: k141_40_9

37. R hydroxy acyl CoA thioesterase  C141
   (R)-3-hydroxy-cis-myristol-7-eoyl-CoA + H2O → 3 hydroxy cis myristol 7 en + CoA + H+  (cytosol)

38. R 3 Hydroxyacid Acyl CoA Synthetase  C141
   3 hydroxy cis myristol 7 en + ATP + CoA → (R)-3-hydroxy-cis-myristol-7-eoyl-CoA + AMP + Diphosphate  (cytosol)
   Genes: k141_3_23

39. R  Hydroxyacyl CoANADP oxidoreductase
   3 oxo 5Z 8Z tetradec dienyl CoA + H+ + NADPH ⇌ 3 hydroxy 5Z 8Z tetradecedienyl CoA + NADP+  (cytosol)
   Genes: k141_63_36

40. 3 hydroxyacyl Coa dehydratase   3R  3 hydroxy 5Z 8Z  tetradecedienyl CoA
   3 hydroxy 5Z 8Z tetradecedienyl CoA ⇌ H2O + Trans cis cis tetradec 2 5 8 trienoyl CoA  (cytosol)
   Genes: k141_40_9

41. R hydroxy acyl CoA thioesterase  C142
   3 hydroxy 5Z 8Z tetradecedienyl CoA + H2O → 3 hydroxy 5Z 8Z tetradecedienic acid + CoA + H+  (cytosol)

42. R 3 Hydroxyacid Acyl CoA Synthetase  C142
   3 hydroxy 5Z 8Z tetradecedienic acid + ATP + CoA → 3 hydroxy 5Z 8Z tetradecedienyl CoA + AMP + Diphosphate  (cytosol)
   Genes: k141_3_23

43. 3R  3 Hydroxyacyl CoANADP oxidoreductase, EC 1.1.1.36
   3-Oxohexanoyl-CoA + H+ + NADPH ⇌ (R)-Hydroxyhexanoyl-CoA + NADP+  (cytosol)
   Genes: k141_63_36
   MetaNetX MNXR104023

44. 3 hydroxyacyl Coa dehydratase   3R  3 hydroxyhexanoyl CoA
   (R)-Hydroxyhexanoyl-CoA ⇌ H2O + Trans-Hex-2-enoyl-CoA  (cytosol)
   Genes: k141_40_9

45. R hydroxy acyl CoA thioesterase  C60
   (R)-Hydroxyhexanoyl-CoA + H2O → 3 hydroxyhexanoic acid + CoA + H+  (cytosol)

46. R 3 Hydroxyacid Acyl CoA Synthetase  C60
   3 hydroxyhexanoic acid + ATP + CoA → (R)-Hydroxyhexanoyl-CoA + AMP + Diphosphate  (cytosol)
   Genes: k141_3_23

47. 3R  3 Hydroxyacyl CoANADP oxidoreductase
   3 oxoheptanoyl CoA + H+ + NADPH ⇌ 3 Hydroxyheptanoyl CoA + NADP+  (cytosol)
   Genes: k141_63_36

48. 3 hydroxyacyl Coa dehydratase   3R  3 hydroxyheptanoyl CoA
   3 Hydroxyheptanoyl CoA ⇌ H2O + Hep 2 enoyl CoA  (cytosol)
   Genes: k141_40_9

49. R hydroxy acyl CoA thioesterase  C70
   3 Hydroxyheptanoyl CoA + H2O → 3 hydroxyheptanoic acid + CoA + H+  (cytosol)

50. R 3 Hydroxyacid Acyl CoA Synthetase  C70
   3 hydroxyheptanoic acid + ATP + CoA → 3 Hydroxyheptanoyl CoA + AMP + Diphosphate  (cytosol)
   Genes: k141_3_23

51. 3R  3 Hydroxyacyl CoANADP oxidoreductase
   3 Oxononanoyl CoA + H+ + NADPH ⇌ 3 Hydroxynonanoyl CoA + NADP+  (cytosol)
   Genes: k141_63_36

52. 3 hydroxyacyl Coa dehydratase   3R  3 hydroxynonanoyl CoA
   3 Hydroxynonanoyl CoA ⇌ H2O + Nona 2 enoyl CoA  (cytosol)
   Genes: k141_40_9

53. R hydroxy acyl CoA thioesterase  C90
   3 Hydroxynonanoyl CoA + H2O → 3 hydroxynonanoic acid + CoA + H+  (cytosol)

54. R 3 Hydroxyacid Acyl CoA Synthetase  C90
   3 hydroxynonanoic acid + ATP + CoA → 3 Hydroxynonanoyl CoA + AMP + Diphosphate  (cytosol)
   Genes: k141_3_23

55. R  Hydroxyacyl CoANADP oxidoreductase
   3 Oxophenyldecanoyl CoA + H+ + NADPH ⇌ 3 Hydroxyphenyldecanoyl CoA + NADP+  (cytosol)
   Genes: k141_63_36

56. 3 hydroxyacyl Coa dehydratase   3R  3 hydroxyphenyldecanoyl CoA
   3 Hydroxyphenyldecanoyl CoA ⇌ H2O + Phenyl deca 2 enoyl CoA  (cytosol)
   Genes: k141_40_9

57. R hydroxy phenyl acyl CoA thioesterase  Phenyl C100
   3 Hydroxyphenyldecanoyl CoA + H2O → 3 Hydroxy 10 phenyldecanoic acid + CoA + H+  (cytosol)

58. R 3 Hydroxyacid Acyl CoA Synthetase  Phenyl C100
   3 Hydroxy 10 phenyldecanoic acid + ATP + CoA → 3 Hydroxyphenyldecanoyl CoA + AMP + Diphosphate  (cytosol)
   Genes: k141_3_23

59. R  Hydroxyacyl CoANADP oxidoreductase
   3 Oxophenylbutanoyl CoA + H+ + NADPH ⇌ 3 Hydroxyphenylbutanoyl CoA + NADP+  (cytosol)
   Genes: k141_63_36

60. 3 hydroxyacyl Coa dehydratase   3R  3 hydroxyphenylbutanoyl CoA
   3 Hydroxyphenylbutanoyl CoA ⇌ H2O + 4 Phenyl but 2 enoyl CoA  (cytosol)
   Genes: k141_40_9

61. R hydroxy phenyl acyl CoA thioesterase  Phenyl C40
   3 Hydroxyphenylbutanoyl CoA + H2O → 3 Hydroxyphenylbutanoic acid + CoA + H+  (cytosol)

62. R 3 Hydroxyacid Acyl CoA Synthetase  Phenyl C40
   3 Hydroxyphenylbutanoic acid + ATP + CoA → 3 Hydroxyphenylbutanoyl CoA + AMP + Diphosphate  (cytosol)
   Genes: k141_3_23

63. R  Hydroxyacyl CoANADP oxidoreductase
   3 Oxophenylpentanoyl CoA + H+ + NADPH ⇌ 3 Hydroxyphenylpentanoyl CoA + NADP+  (cytosol)
   Genes: k141_63_36

64. 3 hydroxyacyl Coa dehydratase   3R  3 hydroxyphenylpentanoyl CoA
   3 Hydroxyphenylpentanoyl CoA ⇌ H2O + Phenyl pent 2 enoyl CoA  (cytosol)
   Genes: k141_40_9

65. R hydroxy phenyl acyl CoA thioesterase  Phenyl C50
   3 Hydroxyphenylpentanoyl CoA + H2O → 3 Hydroxy 5 phenylpentanoic acic + CoA + H+  (cytosol)

66. R 3 Hydroxyacid Acyl CoA Synthetase  Phenyl C50
   3 Hydroxy 5 phenylpentanoic acic + ATP + CoA → 3 Hydroxyphenylpentanoyl CoA + AMP + Diphosphate  (cytosol)
   Genes: k141_3_23

67. R  Hydroxyacyl CoANADP oxidoreductase
   3 Oxophenylhexanoyl CoA + H+ + NADPH ⇌ 3 Hydroxyphenylhexanoyl CoA + NADP+  (cytosol)
   Genes: k141_63_36

68. 3 hydroxyacyl Coa dehydratase   3R  3 hydroxyphenylhexanoyl CoA
   3 Hydroxyphenylhexanoyl CoA ⇌ H2O + Phenyl hexa 2 enoyl CoA  (cytosol)
   Genes: k141_40_9

69. R hydroxy phenyl acyl CoA thioesterase  Phenyl C60
   3 Hydroxyphenylhexanoyl CoA + H2O → 3 Hydroxy 6 phenylhexanoic acid + CoA + H+  (cytosol)

70. R 3 Hydroxyacid Acyl CoA Synthetase  Phenyl C60
   3 Hydroxy 6 phenylhexanoic acid + ATP + CoA → 3 Hydroxyphenylhexanoyl CoA + AMP + Diphosphate  (cytosol)
   Genes: k141_3_23

71. R  Hydroxyacyl CoANADP oxidoreductase
   3 Oxophenylheptanoyl CoA + H+ + NADPH ⇌ 3 Hydroxyphenylheptanoyl CoA + NADP+  (cytosol)
   Genes: k141_63_36

72. 3 hydroxyacyl Coa dehydratase   3R  3 hydroxyphenylheptanoyl CoA
   3 Hydroxyphenylheptanoyl CoA ⇌ H2O + Phenyl hepta 2 enoyl CoA  (cytosol)
   Genes: k141_40_9

73. R hydroxy phenyl acyl CoA thioesterase  Phenyl C70
   3 Hydroxyphenylheptanoyl CoA + H2O → 3 Hydroxy 7 phenylheptanoic acid + CoA + H+  (cytosol)

74. R 3 Hydroxyacid Acyl CoA Synthetase  Phenyl C70
   3 Hydroxy 7 phenylheptanoic acid + ATP + CoA → 3 Hydroxyphenylheptanoyl CoA + AMP + Diphosphate  (cytosol)
   Genes: k141_3_23

75. R  Hydroxyacyl CoANADP oxidoreductase
   3 Oxophenyloctanoyl CoA + H+ + NADPH ⇌ 3 Hydroxyphenyloctanoyl CoA + NADP+  (cytosol)
   Genes: k141_63_36

76. 3 hydroxyacyl Coa dehydratase   3R  3 hydroxyphenyloctanoyl CoA
   3 Hydroxyphenyloctanoyl CoA ⇌ H2O + Phenyl octa 2 enoyl CoA  (cytosol)
   Genes: k141_40_9

77. R hydroxy phenyl acyl CoA thioesterase  Phenyl C80
   3 Hydroxyphenyloctanoyl CoA + H2O → 3 Hydroxy 8 phenyloctanoic acid + CoA + H+  (cytosol)

78. R 3 Hydroxyacid Acyl CoA Synthetase  Phenyl C80
   3 Hydroxy 8 phenyloctanoic acid + ATP + CoA → 3 Hydroxyphenyloctanoyl CoA + AMP + Diphosphate  (cytosol)
   Genes: k141_3_23

79. R  Hydroxyacyl CoANADP oxidoreductase
   3 Oxophenylnonanoyl CoA + H+ + NADPH ⇌ 3 Hydroxyphenylnonanoyl CoA + NADP+  (cytosol)
   Genes: k141_63_36

80. 3 hydroxyacyl Coa dehydratase   3R  3 hydroxyphenylnonanoyl CoA
   3 Hydroxyphenylnonanoyl CoA ⇌ H2O + Phenyl nona 2 enoyl CoA  (cytosol)
   Genes: k141_40_9

81. R hydroxy phenyl acyl CoA thioesterase  Phenyl C90
   3 Hydroxyphenylnonanoyl CoA + H2O → 3 Hydroxy 9 phenylnonanoic acid + CoA + H+  (cytosol)

82. R 3 Hydroxyacid Acyl CoA Synthetase  Phenyl C90
   3 Hydroxy 9 phenylnonanoic acid + ATP + CoA → 3 Hydroxyphenylnonanoyl CoA + AMP + Diphosphate  (cytosol)
   Genes: k141_3_23

83. R  Hydroxyacyl CoANADP oxidoreductase
   3 Oxo 6 acetylthiohexanoyl CoA + H+ + NADPH ⇌ 3 Hydroxy 6 acetylthiohexanoyl CoA + NADP+  (cytosol)
   Genes: k141_63_36

84. 3 hydroxyacyl Coa dehydratase   3R  3 hydroxy 6 acetylthiohexanoyl CoA
   3 Hydroxy 6 acetylthiohexanoyl CoA ⇌ 6 acetylthiohex 2 enoyl CoA + H2O  (cytosol)
   Genes: k141_40_9

85. R hydroxy acetylthio acyl CoA thioesterase  Acetylthio C60
   3 Hydroxy 6 acetylthiohexanoyl CoA + H2O → 3 Hydroxy 6acetylthiohexanoic acid + CoA + H+  (cytosol)

86. R 3 Hydroxyacid Acyl CoA Synthetase  Acetylthio C60
   3 Hydroxy 6acetylthiohexanoic acid + ATP + CoA → 3 Hydroxy 6 acetylthiohexanoyl CoA + AMP + Diphosphate  (cytosol)
   Genes: k141_3_23

87. R 3 Hydroxyacid Acyl CoA Synthetase  C160
   3 Hydroxyhexadecanoic acid + ATP + CoA → 3 Hydroxyhexadecanoyl CoA + AMP + Diphosphate  (cytosol)
   Genes: k141_3_23

88. 3 hydroxyacyl Coa dehydratase   3R  3 hydroxyhexadecanoyl CoA
   3 Hydroxyhexadecanoyl CoA ⇌ H2O + Trans-Hexadec-2-enoyl-CoA  (cytosol)
   Genes: k141_40_9

89. R hydroxy acyl CoA thioesterase  C160
   3 Hydroxyhexadecanoyl CoA + H2O → 3 Hydroxyhexadecanoic acid + CoA + H+  (cytosol)

90. R 3 Hydroxyacid Acyl CoA Synthetase  C50
   3 Hydroxypentanoic acid + ATP + CoA → 3 Hydroxpypentoyl CoA + AMP + Diphosphate  (cytosol)
   Genes: k141_3_23

91. 3 hydroxyacyl Coa dehydratase   3R  3 hydroxypentanoyl CoA
   3 Hydroxpypentoyl CoA ⇌ H2O + Pent-2-enoyl-CoA  (cytosol)
   Genes: k141_40_9

92. R hydroxy acyl CoA thioesterase  C50
   3 Hydroxpypentoyl CoA + H2O → 3 Hydroxypentanoic acid + CoA + H+  (cytosol)

93. R 3 Hydroxyacid Acyl CoA Synthetase  Acetylthio C40
   3 Hydroxy 4 acetylthiobutanoic acid + ATP + CoA → 3 Hydroxy 4 acetylthiobutanyl CoA + AMP + Diphosphate  (cytosol)
   Genes: k141_3_23

94. 3 hydroxyacyl Coa dehydratase   3R  3 hydroxy 4 acetylthiobutanoyl CoA
   3 Hydroxy 4 acetylthiobutanyl CoA ⇌ 4 acetylthiobut 2 enoyl CoA + H2O  (cytosol)
   Genes: k141_40_9

95. R hydroxy acetylthio acyl CoA thioesterase  Acetylthio C40
   3 Hydroxy 4 acetylthiobutanyl CoA + H2O → 3 Hydroxy 4 acetylthiobutanoic acid + CoA + H+  (cytosol)

Subsystem: PHAs Metabolism